Xylene degradation in Mannheimia haemolytica USDA-ARS-USMARC-185
Subsystem of Path2Models BMID000000142633, a genome-scale metabolic model of Mannheimia haemolytica USDA-ARS-USMARC-185. It holds 1 reaction and 1 gene.
The model assigns no subsystems; reactions are grouped by the KEGG pathway of their KEGG reaction, so a group may be only a fragment of its pathway. Arrows are two-way because the pipeline did not curate directions.

1. acetaldehyde:NAD+ oxidoreductase (CoA-acetylating), EC 1.2.1.10
   H(+) + NADH(2-) + acetyl-CoA(4-) <=> CoA + acetaldehyde + NAD(+)  (intracellular)
   Genes: D648_17620